AGORA2 Bacteroides uniformis CL03T12C37: Steroid metabolism
Organism: Bacteroides uniformis CL03T12C37
4 reactions and 6 genes.

1. Acetyl-CoA:cortisol O-acetyltransferase (ACCOACORAT)
   Acetyl-CoA + cortisol <=> CoA + Hydrocortisone acetate  (cytosol)
   Genes: WP_005832326.1

2. 3alpha,7alpha,24-trihydroxy-5beta-cholestanoyl-CoA oxidoreductase (NAD) (CE5166OR)
   25(S)-trihydroxycoprostanoyl-CoA + NAD+ <=> 3a,7a-Dihydroxy-5b-24-oxocholestanoyl-CoA + H+ + NADH  (cytosol)
   Genes: HMPREF1073_RS09405

3. cholesterol ester acylhydrolase (CHEAH)
   H2O + cholesterol ester <=> R total 2 position + cholesterol + H+  (cytosol)
   Genes: HMPREF1073_RS02065 or HMPREF1073_RS02070 or HMPREF1073_RS16435

4. Steryl-Sulfatase (STS1), EC 3.1.6.2
   3beta-hydroxyandrost-5-en-17-one 3-sulfate(1-) + H2O => 3beta-hydroxyandrost-5-en-17-one + H+ + sulfate  (cytosol)
   Genes: HMPREF1073_RS16600

Genes: WP_005832326.1, HMPREF1073_RS09405, HMPREF1073_RS02065, HMPREF1073_RS02070, HMPREF1073_RS16435, HMPREF1073_RS16600